# Toluene degradation - Acidithiobacillus ferrooxidans ATCC 23270
KEGG pathway afr00623
Organism: Acidithiobacillus ferrooxidans ATCC 23270 (Prokaryotes > Bacteria > other Pseudomonadota > Acidithiobacillus)
Projected from a reference pathway through KEGG orthologs, so not all of it need apply to this organism.
Class: Metabolism > Xenobiotics biodegradation and metabolism

## Reactions
  3-Chloro-2-methyldienelactone => 3-Chloro-2-methylmaleylacetate. 3-Chloro-2-methyldienelactone + H2O <=> 3-Chloro-2-methylmaleylacetate (R09220, EC 3.1.1.45). Catalysed by carboxymethylenebutenolidase: AFE_2210.
  2-Chloro-5-methyl-cis-dienelactone => 2-Chloro-5-methylmaleylacetate. 2-Chloro-5-methyl-cis-dienelactone + H2O <=> 2-Chloro-5-methylmaleylacetate (R09222, EC 3.1.1.45). Catalysed by carboxymethylenebutenolidase: AFE_2210.
